filtered-Reactions.tbl (DriesClose/Validation-PaRMMoSaHN): gluconeogenesis I
Organism: an organism or community that the file does not name
16 reactions and 13 genes.

reaction | equation | compartment | EC | gene rule | PMID
rxn00161_c0: (S)-Malate:NADP+ oxidoreductase(oxaloacetate-decarboxylating) | NADP + L-Malate -> CO2 + Pyruvate + NADPH | cytosol | 1.1.1.40 | HFBJIN_20495 or HFBJIN_26290 | -
rxn00162_c0: oxaloacetate carboxy-lyase (pyruvate-forming) | H+ + Oxaloacetate -> CO2 + Pyruvate | cytosol | 1.1.1.40 | HFBJIN_25400 or HFBJIN_20495 or HFBJIN_26290 | -
rxn00459_c0: 2-phospho-D-glycerate hydro-lyase (phosphoenolpyruvate-forming) | 2-Phospho-D-glycerate <-> H2O + Phosphoenolpyruvate | cytosol | 4.2.1.11 | HFBJIN_03275 or HFBJIN_14035 | -
rxn00558_c0: D-glucose-6-phosphate aldose-ketose-isomerase | D-glucose-6-phosphate <-> D-fructose-6-phosphate | cytosol | 5.3.1.9 | HFBJIN_01820 | -
rxn02380_c0: beta-D-Glucose 6-phosphate ketol-isomerase | beta-D-Glucose 6-phosphate <-> D-fructose-6-phosphate | cytosol | 5.3.1.9 | HFBJIN_01820 | -
rxn00786_c0: D-fructose-1,6-bisphosphate D-glyceraldehyde-3-phosphate-lyase (glycerone-phosphate-forming) | D-fructose-1,6-bisphosphate <-> Glycerone-phosphate + Glyceraldehyde3-phosphate | cytosol | 4.1.2.13, 4.1.2.7 | HFBJIN_09820 or HFBJIN_15810 | -
rxn00747_c0: D-glyceraldehyde-3-phosphate aldose-ketose-isomerase | Glyceraldehyde3-phosphate <-> Glycerone-phosphate | cytosol | 5.3.1.1 | HFBJIN_03260 | -
rxn01334_c0: Sedoheptulose 1,7-bisphosphate D-glyceraldehyde-3-phosphate-lyase | Sedoheptulose 1,7-bisphosphate <-> Glycerone-phosphate + D-Erythrose4-phosphate | cytosol | 4.1.2.13, 4.1.2.7 | HFBJIN_09820 or HFBJIN_15810 | -
rxn01870_c0: D-Fructose 1-phosphate D-glyceraldehyde-3-phosphate-lyase | D-fructose-1-phosphate <-> Glycerone-phosphate + D-Glyceraldehyde | cytosol | 4.1.2.13, 4.1.2.7 | HFBJIN_09820 or HFBJIN_15810 | -
rxn15116_c0: beta-D-fructose-1,6-bisphosphate D-glyceraldehyde-3-phosphate-lyase (glycerone-phosphate-forming) | 1,6-di-O-phosphonato-beta-D-fructofuranose <-> Glycerone-phosphate + Glyceraldehyde3-phosphate | cytosol | 4.1.2.13, 4.1.2.7 | HFBJIN_09820 or HFBJIN_15810 | -
rxn00781_c0: D-Glyceraldehyde-3-phosphate:NAD+ oxidoreductase(phosphorylating) | Phosphate + NAD + Glyceraldehyde3-phosphate <-> H+ + NADH + 1,3-Bisphospho-D-glycerate | cytosol | 1.2.1.12 | HFBJIN_03250 | -
rxn01100_c0: ATP:3-phospho-D-glycerate 1-phosphotransferase | ATP + 3-Phosphoglycerate <-> ADP + 1,3-Bisphospho-D-glycerate | cytosol | 2.7.2.3 | HFBJIN_03255 | -
rxn01106_c0: 2-Phospho-D-glycerate 2,3-phosphomutase | 2-Phospho-D-glycerate <-> 3-Phosphoglycerate | cytosol | 5.4.2.12 | HFBJIN_03265 or HFBJIN_09090 | -
rxn01977_c0: alpha-D-Glucose 6-phosphate ketol-isomerase | D-glucose-6-phosphate <-> beta-D-Glucose 6-phosphate | cytosol | 5.3.1.9 | HFBJIN_01820 | -
rxn02936_c0: 3-Phospho-D-erythronate hydro-lyase | 3-Phospho-D-erythronate <-> H2O + Phosphoenol-4-deoxy-3-tetrulosonate | cytosol | 4.2.1.11 | HFBJIN_03275 or HFBJIN_14035 | -
rxn15364_c0: alpha-D-Glucose 6-phosphate ketol-isomerase | 6-O-phosphonato-alpha-D-glucopyranose <-> 6-O-phosphonato-beta-D-fructofuranose | cytosol | 5.3.1.9 | HFBJIN_01820 | -

Genes: HFBJIN_20495, HFBJIN_26290, HFBJIN_25400, HFBJIN_03275, HFBJIN_14035, HFBJIN_01820, HFBJIN_03260, HFBJIN_03250, HFBJIN_09820, HFBJIN_15810, HFBJIN_03255, HFBJIN_03265, HFBJIN_09090